heme b biosynthesis IV (Gram-positive bacteria) in Ectocarpus
Subsystem of fwgem Ectocarpus sp6 SP, a genome-scale metabolic model of Ectocarpus. It holds 3 reactions and 5 genes.

1. Uroporphyrinogen-III carboxy-lyase (UROGENDECARBOX-RXN)
   uroporphyrinogen-III + 4 H+ => coproporphyrinogen III + 4 CO2  (cytosol)
   Genes: (Ecto_sp6_S_contig43_12220_1) or (Ecto_sp6_S_contig43_12217_1) or (Ecto_sp6_S_contig61_14930_1)

2. RXN-17517
   coproporphyrinogen III + 3 dioxygen => coproporphyrin III + 3 hydrogen peroxide  (cytosol)
   Genes: Ecto_sp6_S_contig42_12116_1

3. RXN-17518
   coproporphyrin III + Fe2+ => Fe-coproporphyrin III + 2 H+  (cytosol)
   Genes: Ecto_sp6_S_contig4_11367_1

Genes: Ecto_sp6_S_contig42_12116_1, Ecto_sp6_S_contig4_11367_1, Ecto_sp6_S_contig43_12220_1, Ecto_sp6_S_contig43_12217_1, Ecto_sp6_S_contig61_14930_1